output (mishakula-group/BioEMMA_article): 3-chlorocatechol degradation II (ortho)
Organism: an organism or community that the file does not name
13 reactions and 9 genes.

- H2O + 4-Carboxymethylenebut-2-en-4-olide → H+ + Maleylacetate in the cytosol. 4-Carboxymethylenebut-2-en-4-olide lactonohydrolase (EC 3.1.1.45), encoded by GJPNBCKF_03110.
- H+ + NADH + Maleylacetate → NAD + 3-Oxoadipate in the cytosol. 3-oxoadipate:NAD+ oxidoreductase (EC 1.3.1.32), encoded by GJPNBCKF_00715 or GJPNBCKF_02933 or GJPNBCKF_03039 or GJPNBCKF_03333 or GJPNBCKF_03409 or GJPNBCKF_03979 or GJPNBCKF_04011 or GJPNBCKF_04182.
- H+ + NADPH + Maleylacetate → NADP + 3-Oxoadipate in the cytosol. 3-oxoadipate:NADP+ oxidoreductase (EC 1.3.1.32), encoded by GJPNBCKF_00715 or GJPNBCKF_02933 or GJPNBCKF_03039 or GJPNBCKF_03333 or GJPNBCKF_03409 or GJPNBCKF_03979 or GJPNBCKF_04011 or GJPNBCKF_04182.
- H2O + 5-Fluoromuconolactone ⇌ 2 H+ + Maleylacetate + F- in the cytosol. 5-fluoromuconolactone lactonohydrolase (EC 3.1.1.45), encoded by GJPNBCKF_03110.
- H2O + 4-Fluoromuconolactone ⇌ 2 H+ + Maleylacetate + F- in the cytosol. 4-fluoromuconolactone lactonohydrolase (EC 3.1.1.45), encoded by GJPNBCKF_03110.
- H2O + Protoanemonin → H+ + cis-Acetylacrylate in the cytosol. Protoanemonin lactonohydrolase (EC 3.1.1.45), encoded by GJPNBCKF_03110.
- H2O + cis-2-Chlorodienelactone → H+ + 2-Chloromaleylacetate in the cytosol. rxn03801 (EC 3.1.1.45), encoded by GJPNBCKF_03110.
- H2O + 2,5-Dichloro-carboxymethylenebut-2-en-4-olide → H+ + 2,5-Dichloro-4-oxohex-2-enedioate in the cytosol. 4-carboxymethylenebut-2-en-4-olide lactonohydrolase (EC 3.1.1.45), encoded by GJPNBCKF_03110.
- H2O + trans-4-Carboxymethylenebut-2-en-4-olide → H+ + Maleylacetate in the cytosol. 4-carboxymethylenebut-2-en-4-olide lactonohydrolase (EC 3.1.1.45), encoded by GJPNBCKF_03110.
- H2O + 2,3,5-Trichlorodienelactone → H+ + 2,3,5-Trichloromaleylacetate in the cytosol. 2,3,5-trichlorodienelactone lactonohydrolase (EC 3.1.1.45), encoded by GJPNBCKF_03110.
- H2O + 3-Chloro-2-methyldienelactone → H+ + 3-Chloro-2-methylmaleylacetate in the cytosol. dienelactone hydrolase (EC 3.1.1.45), encoded by GJPNBCKF_03110.
- H2O + 2-Chloro-5-methyl-cis-dienelactone → H+ + 2-Chloro-5-methylmaleylacetate in the cytosol. dienelactone hydrolase (EC 3.1.1.45), encoded by GJPNBCKF_03110.
- H+ + NADH + 5-Methylmaleylacetate → NAD + 2-Methyl-3-oxoadipate in the cytosol. maleylacetate reductase (EC 1.3.1.32), encoded by GJPNBCKF_00715 or GJPNBCKF_02933 or GJPNBCKF_03039 or GJPNBCKF_03333 or GJPNBCKF_03409 or GJPNBCKF_03979 or GJPNBCKF_04011 or GJPNBCKF_04182.

Genes: GJPNBCKF_00715, GJPNBCKF_02933, GJPNBCKF_03039, GJPNBCKF_03333, GJPNBCKF_03409, GJPNBCKF_03979, GJPNBCKF_04011, GJPNBCKF_04182, GJPNBCKF_03110